gapfilled_cpd15352_c0 (C-CoMP-STC/GEM-mit1002): Lysine degradation
Organism: an organism or community that the file does not name
10 reactions and 2 genes.
The model file names no subsystems; reactions are grouped by the subsystem or pathway that their identifiers have in BiGG, VMH, KEGG or MetaCyc, so a group may be only a fragment of its pathway.

1. L-Lysine 2,3-aminomutase, EC 5.4.3.2
   L-Lysine ⇌ L-beta-Lysine  (cytosol)
   Genes: 661

2. Butanoyl-CoA:(acceptor) 2,3-oxidoreductase, EC 1.3.1.44, 1.3.8.1
   NADH + H+ + Crotonyl-CoA → NAD + Butyryl-CoA  (cytosol)
   Genes: 3377

3. Butanoyl-CoA:acetoacetate CoA-transferase, EC 2.8.3.9
   Butyryl-CoA + Acetoacetate ⇌ Butyrate + Acetoacetyl-CoA  (cytosol)

4. 6-Amino-2-oxohexanoate cyclation
   2-Oxo-6-aminocaproate → H2O + H+ + delta1-Piperideine-2-carboxylate  (cytosol)

5. 5-Aminopentanamide amidohydrolase, EC 3.5.1.30
   H2O + 5-Aminopentanamide → NH3 + 5-Aminopentanoate  (cytosol)

6. 5-Aminopentanoate:2-oxoglutarate aminotransferase, EC 2.6.1.48
   2-Oxoglutarate + 5-Aminopentanoate ⇌ L-Glutamate + 5-Oxopentanoate  (cytosol)

7. glutarate-semialdehyde:NAD+ oxidoreductase, EC 1.2.1.20
   H2O + NAD + 5-Oxopentanoate ⇌ NADH + 2 H+ + Glutarate  (cytosol)

8. L-Pipecolate:oxygen 1,6-oxidoreductase, EC 1.5.3.7
   O2 + L-Pipecolate → H2O2 + H+ + delta1-Piperideine-6-L-carboxylate  (cytosol)

9. lysine racemase, EC 5.1.1.5, 5.1.1.9
   L-Lysine ⇌ D-Lysine  (cytosol)

10. L-lysine carboxy-lyase (cadaverine-forming), EC 4.1.1.18
   L-Lysine + H+ → CO2 + Cadaverine  (cytosol)

Genes: 661, 3377